Pathway: Novobiocin biosynthesis - Lysinibacillus sp. BS3
KEGG pathway lyi00401
Organism: Lysinibacillus sp. BS3 (Prokaryotes > Bacteria > Bacilli > Lysinibacillus)
Derived from the reference map by orthology, which does not show that the pathway is active here.
Only part of this genome's gene assignments is listed here.
Class: Metabolism > Biosynthesis of other secondary metabolites

[Reactions]
L-Tyrosine <=> 3-(4-Hydroxyphenyl)pyruvate. L-Tyrosine + 2-Oxoglutarate <=> 3-(4-Hydroxyphenyl)pyruvate + L-Glutamate (R00734, EC 2.6.1.9). Catalysed by histidinol-phosphate aminotransferase: hisC (AAJG31_06455).
